Lysine biosynthesis in Streptomyces venezuelae
Subsystem of 54571.0 (lanl/friendlyNets), a genome-scale metabolic model of Streptomyces venezuelae. It holds 12 reactions and 16 genes.
The model file names no subsystems; reactions are grouped by the subsystem or pathway that their identifiers have in BiGG, VMH, KEGG or MetaCyc, so a group may be only a fragment of its pathway.

- N-Succinyl-L-2,6-diaminopimelate + 2-Oxoglutarate <-> N-Succinyl-L-2-amino-6-oxopimelate + L-Glutamate in the cytosol. N-Succinyl-L-2,6-diaminoheptanedioate:2-oxoglutarate amino-transferase (EC 2.6.1.17), encoded by WP_015035969.1.
- H2O + N-Succinyl-L-2,6-diaminopimelate <-> Succinate + LL-2,6-Diaminopimelate in the cytosol. N-Succinyl-LL-2,6-diaminoheptanedioate amidohydrolase (EC 3.5.1.18), encoded by WP_015035972.1 or WP_015036023.1.
- LL-2,6-Diaminopimelate <-> meso-2,6-Diaminopimelate in the cytosol. LL-2,6-Diaminoheptanedioate 2-epimerase (EC 5.1.1.7), encoded by WP_041662953.1.
- H+ + meso-2,6-Diaminopimelate -> CO2 + L-Lysine in the cytosol. meso-2,6-diaminoheptanedioate carboxy-lyase (L-lysine-forming) (EC 4.1.1.20), encoded by WP_015036190.1 or WP_015037438.1 or WP_015031556.1 or WP_181399475.1.
- ATP + meso-2,6-Diaminopimelate + UDP-N-acetylmuramoyl-L-alanyl-D-glutamate -> ADP + Phosphate + H+ + UDP-N-acetylmuramoyl-L-alanyl-D-gamma-glutamyl-meso-2-6-diaminopimelate in the cytosol. UDP-N-acetylmuramoyl-L-alanyl-D-glutamate:(L)-meso-2,6-diaminoheptanedioate gamma-ligase (ADP-forming) (EC 6.3.2.13), no gene assigned.
- ATP + Ala-Ala + UDP-N-acetylmuramoyl-L-alanyl-D-gamma-glutamyl-meso-2-6-diaminopimelate -> ADP + Phosphate + H+ + UDP-N-acetylmuramoyl-L-alanyl-D-glutamyl-6-carboxy-L-lysyl-D-alanyl- D-alanine in the cytosol. UDP-N-acetylmuramoyl-L-alanyl-D-glutamyl-meso-2,6-diaminoheptanedioate:D-alanyl-D-alanine ligase(ADP-forming) (EC 6.3.2.10, 6.3.2.15), encoded by WP_015032948.1 or WP_015031298.1.
- Pyruvate + L-Aspartate4-semialdehyde <-> (2S,4S)-4-Hydroxy-2,3,4,5-tetrahydrodipicolinate + H2O + H+ in the cytosol. L-aspartate-4-semialdehyde hydro-lyase [adding pyruvate and cyclizing; (2S,4S)-4-hydroxy-2,3,4,5-tetrahydrodipicolinate-forming] (EC 4.3.3.7), encoded by WP_015032521.1 or WP_015032749.1 or WP_041662934.1 or WP_015037808.1.
- H2O + NADP + tetrahydrodipicolinate <-> NADPH + H+ + (2S,4S)-4-Hydroxy-2,3,4,5-tetrahydrodipicolinate in the cytosol. 2,3,4,5-tetrahydrodipicolinate:NADP+ 4-oxidoreductase, encoded by WP_015036570.1.
- H2O + NAD + tetrahydrodipicolinate <-> NADH + H+ + (2S,4S)-4-Hydroxy-2,3,4,5-tetrahydrodipicolinate in the cytosol. 2,3,4,5-tetrahydrodipicolinate:NAD+ 4-oxidoreductase (EC 1.17.1.8), encoded by WP_015036570.1.
- L-2-Amino-6-oxopimelate -> H2O + H+ + tetrahydrodipicolinate in the cytosol. rxn03012 (EC 3.5.99.-), no gene assigned.
- tetrahydrodipicolinate + H2O + Succinyl-CoA -> CoA + N-Succinyl-L-2-amino-6-oxopimelate in the cytosol. Succinyl-CoA:2,3,4,5-tetrahydropyridine-2,6-dicarboxylate N-succinyltransferase (EC 2.3.1.117), encoded by WP_041662226.1.
- NADP + tetrahydrodipicolinate <-> NADPH + H+ + Dihydrodipicolinate in the cytosol. 2,3,4,5-Tetrahydrodipicolinate:NADP+ oxidoreductase (EC 1.3.1.26), encoded by WP_015036570.1.